# Pyrimidine metabolism - Acinetobacter baumannii AB307-0294
KEGG pathway abb00240
Organism: Acinetobacter baumannii AB307-0294 (Prokaryotes > Bacteria > other Gammaproteobacteria > Acinetobacter)
Projected from a reference pathway through KEGG orthologs, so not all of it need apply to this organism.
Class: Metabolism > Nucleotide metabolism

Pyrimidine deoxyribonucleotide biosynthesis, UDP => dTTP (module M00938, complete in this genome)
1) UDP => dUDP. dUDP + Thioredoxin disulfide + H2O <=> Thioredoxin + UDP (R02018, EC 1.17.4.1). Catalysed by ribonucleoside-diphosphate reductase alpha chain: nrdA (ABBFA_02843); ribonucleoside-diphosphate reductase beta chain: nrdB (ABBFA_02845).
2) dUDP <=> dUTP. ATP + dUDP <=> ADP + dUTP (R02331, EC 2.7.4.6). Catalysed by nucleoside-diphosphate kinase: ndk (ABBFA_03011).
3) dUTP => dUMP. dUTP + H2O <=> dUMP + Diphosphate (R02100, EC 3.6.1.23). Catalysed by dUTP diphosphatase: dut (ABBFA_02706).
4) dUMP => dTMP. dUMP + 5,10-Methylenetetrahydrofolate <=> Dihydrofolate + dTMP (R02101, EC 2.1.1.45). Catalysed by thymidylate synthase: thyA (ABBFA_03050).
5) dTMP => dTDP. ATP + dTMP <=> ADP + dTDP (R02094, EC 2.7.4.9). Catalysed by dTMP kinase: tmk_1 (ABBFA_00909).
6) dTDP <=> dTTP. ATP + dTDP <=> ADP + dTTP (R02093, EC 2.7.4.6). Catalysed by nucleoside-diphosphate kinase: ndk.

Pyrimidine ribonucleotide biosynthesis, UMP => UDP/UTP,CDP/CTP (module M00052, complete in this genome)
1) UMP <=> UDP. ATP + UMP <=> ADP + UDP (R00158, EC 2.7.4.22). Catalysed by uridylate kinase: pyrH (ABBFA_01452).
2) UDP <=> UTP. ATP + UDP <=> ADP + UTP (R00156, EC 2.7.4.6). Catalysed by nucleoside-diphosphate kinase: ndk.
3) UTP => CTP. ATP + UTP + Ammonia <=> ADP + Orthophosphate + CTP (R00571, EC 6.3.4.2). Catalysed by CTP synthase: pyrG (ABBFA_01537). Alternatively: ATP + UTP + L-Glutamine + H2O <=> ADP + Orthophosphate + CTP + L-Glutamate (R00573, EC 6.3.4.2). Catalysed by CTP synthase: pyrG.
4) CTP <=> CDP. ATP + CDP <=> ADP + CTP (R00570, EC 2.7.4.6). Catalysed by nucleoside-diphosphate kinase: ndk.

Deoxyribonucleotide biosynthesis, ADP/GDP/CDP/UDP => dATP/dGTP/dCTP/dUTP (module M00053, complete in this genome)
1) ADP => dADP. dADP + Thioredoxin disulfide + H2O <=> Thioredoxin + ADP (R02017, EC 1.17.4.1). Catalysed by ribonucleoside-diphosphate reductase alpha chain: nrdA; ribonucleoside-diphosphate reductase beta chain: nrdB.
2) dADP => dATP. ATP + dADP <=> ADP + dATP (R01137, EC 2.7.4.6). Catalysed by nucleoside-diphosphate kinase: ndk.
3) New starting compound: GDP => dGDP. dGDP + Thioredoxin disulfide + H2O <=> GDP + Thioredoxin (R02019, EC 1.17.4.1). Catalysed by ribonucleoside-diphosphate reductase alpha chain: nrdA; ribonucleoside-diphosphate reductase beta chain: nrdB.
4) dGDP => dGTP. ATP + dGDP <=> ADP + dGTP (R01857, EC 2.7.4.6). Catalysed by nucleoside-diphosphate kinase: ndk.
5) New starting compound: CDP => dCDP. dCDP + Thioredoxin disulfide + H2O <=> Thioredoxin + CDP (R02024, EC 1.17.4.1). Catalysed by ribonucleoside-diphosphate reductase alpha chain: nrdA; ribonucleoside-diphosphate reductase beta chain: nrdB.
6) dCDP <=> dCTP. ATP + dCDP <=> ADP + dCTP (R02326, EC 2.7.4.6). Catalysed by nucleoside-diphosphate kinase: ndk.
7) New starting compound: UDP => dUDP. Reaction R02018 (nrdA, nrdB), as in step 1 of module M00938.
8) dUDP <=> dUTP. Reaction R02331 (ndk), as in step 2 of module M00938.

De novo pyrimidine biosynthesis, glutamine (+ PRPP) => UMP (module M00051, partly present)
1) L-Glutamine => Carbamoyl phosphate. 2 ATP + L-Glutamine + HCO3- + H2O <=> 2 ADP + Orthophosphate + L-Glutamate + Carbamoyl phosphate (R00575, EC 6.3.5.5). Catalysed by carbamoyl-phosphate synthase large subunit: carB (ABBFA_00779); carbamoyl-phosphate synthase small subunit: carA (ABBFA_00780).
2) Carbamoyl phosphate => N-Carbamoyl-L-aspartate. Carbamoyl phosphate + L-Aspartate <=> Orthophosphate + N-Carbamoyl-L-aspartate (R01397, EC 2.1.3.2). Catalysed by aspartate carbamoyltransferase catalytic subunit: pyrB (ABBFA_02355).
3) N-Carbamoyl-L-aspartate <=> (S)-Dihydroorotate. (S)-Dihydroorotate + H2O <=> N-Carbamoyl-L-aspartate (R01993, EC 3.5.2.3). Catalysed by dihydroorotase: pyrC_1 (ABBFA_02354), pyrC_2 (ABBFA_02448).
4) (S)-Dihydroorotate <=> Orotate. (S)-Dihydroorotate + Quinone <=> Orotate + Hydroquinone (R01868, EC 1.3.5.2). Catalysed by dihydroorotate dehydrogenase: pyrD_2 (ABBFA_01171).
5) Orotate + 5-Phospho-alpha-D-ribose 1-diphosphate <=> Orotidine 5'-phosphate. Orotidine 5'-phosphate + Diphosphate <=> Orotate + 5-Phospho-alpha-D-ribose 1-diphosphate (R01870, EC 2.4.2.10). Catalysed by orotate phosphoribosyltransferase: pyrE (ABBFA_00138).
6) Orotidine 5'-phosphate => UMP. Orotidine 5'-phosphate <=> UMP + CO2 (R00965, EC 4.1.1.23). Catalysed by orotidine-5'-phosphate decarboxylase: pyrF (ABBFA_01877).

Further reactions
  Uracil => (Z)-3-Ureidoacrylate peracid. Uracil + Reduced FMN + Oxygen <=> (Z)-3-Ureidoacrylate peracid + FMN (R09936, EC 1.14.99.46). Catalysed by flavin reductase: rutF (ABBFA_02854).
  3-Oxopropanoate => 3-Hydroxypropanoate. 3-Hydroxypropanoate + NADP+ <=> 3-Oxopropanoate + NADPH + H+ (R09289, EC 1.1.1.-). Catalysed by 3-hydroxy acid dehydrogenase / malonic semialdehyde reductase: ydfG (ABBFA_00923).
  Uracil => UMP. UMP + Diphosphate <=> Uracil + 5-Phospho-alpha-D-ribose 1-diphosphate (R00966, EC 2.4.2.9). Catalysed by uracil phosphoribosyltransferase: upp (ABBFA_02825).
  UMP => Uridine. UMP + H2O <=> Uridine + Orthophosphate (R00963, EC 3.1.3.5). Catalysed by 5'-nucleotidase: yhcR (ABBFA_01713); 5'/3'-nucleotidase: surE_1 (ABBFA_01011).
  Uridine <=> Uracil. Uridine + Orthophosphate <=> Uracil + alpha-D-Ribose 1-phosphate (R01876, EC 2.4.2.2). Catalysed by purine/pyrimidine-nucleoside phosphorylase: ABBFA_03185.
  dUMP => dUDP. ATP + dUMP <=> ADP + dUDP (R02098, EC 2.7.4.9). Catalysed by dTMP kinase: tmk_1.
  dUMP => Deoxyuridine. dUMP + H2O <=> Deoxyuridine + Orthophosphate (R02102, EC 3.1.3.5). Catalysed by 5'-nucleotidase: yhcR; 5'/3'-nucleotidase: surE_1.
  dTMP => Thymidine. dTMP + H2O <=> Thymidine + Orthophosphate (R01569, EC 3.1.3.5). Catalysed by 5'-nucleotidase: yhcR; 5'/3'-nucleotidase: surE_1.
  Thymidine <=> Thymine + 2-Deoxy-D-ribose 1-phosphate. Thymidine + Orthophosphate <=> Thymine + 2-Deoxy-D-ribose 1-phosphate (R01570, EC 2.4.2.2). Catalysed by purine/pyrimidine-nucleoside phosphorylase: ABBFA_03185.
  dTTP => dTMP. dTTP + H2O <=> dTMP + Diphosphate (R11323, EC 3.6.1.9, 3.6.1.-). Catalysed by nucleoside triphosphate diphosphatase: mazG (ABBFA_02954); nucleoside triphosphate pyrophosphatase: yhdE (ABBFA_00688).
  UTP => UMP. UTP + H2O <=> UMP + Diphosphate (R00662, EC 3.6.1.9, 3.6.1.-). Catalysed by nucleoside triphosphate diphosphatase: mazG; nucleoside triphosphate pyrophosphatase: yhdE.
  CTP => CMP. CTP + H2O <=> CMP + Diphosphate (R00515, EC 3.6.1.9, 3.6.1.-). Catalysed by nucleoside triphosphate diphosphatase: mazG; nucleoside triphosphate pyrophosphatase: yhdE.
  Cytosine <=> Cytidine. Cytidine + Orthophosphate <=> Cytosine + alpha-D-Ribose 1-phosphate (R02296, EC 2.4.2.2). Catalysed by purine/pyrimidine-nucleoside phosphorylase: ABBFA_03185.
  CMP => Cytidine. CMP + H2O <=> Cytidine + Orthophosphate (R00511, EC 3.1.3.5). Catalysed by 5'-nucleotidase: yhcR; 5'/3'-nucleotidase: surE_1.
  CMP <=> CDP. ATP + CMP <=> ADP + CDP (R00512, EC 2.7.4.25). Catalysed by CMP/dCMP kinase: cmk (ABBFA_01881).
  dCMP => Deoxycytidine. dCMP + H2O <=> Deoxycytidine + Orthophosphate (R01664, EC 3.1.3.5). Catalysed by 5'-nucleotidase: yhcR; 5'/3'-nucleotidase: surE_1.
  dCMP <=> dCDP. ATP + dCMP <=> ADP + dCDP (R01665, EC 2.7.4.25). Catalysed by CMP/dCMP kinase: cmk.
  2'-Deoxy-5-hydroxymethylcytidine-5'-diphosphate => 2'-Deoxy-5-hydroxymethylcytidine-5'-triphosphate. 2'-Deoxy-5-hydroxymethylcytidine-5'-diphosphate + ATP <=> 2'-Deoxy-5-hydroxymethylcytidine-5'-triphosphate + ADP (R00139, EC 2.7.4.6). Catalysed by nucleoside-diphosphate kinase: ndk.
  dCTP => dUTP. dCTP + H2O <=> dUTP + Ammonia (R02325, EC 3.5.4.13). Catalysed by dCTP deaminase: dcd (ABBFA_02803).
  3'-UMP => Uridine. 3'-UMP + H2O <=> Uridine + Orthophosphate (R01877, EC 3.1.3.6). Catalysed by 5'/3'-nucleotidase: surE_1.
  3'-CMP => Cytidine. 3'-CMP + H2O <=> Cytidine + Orthophosphate (R02370, EC 3.1.3.6). Catalysed by 5'/3'-nucleotidase: surE_1.

Compounds on the reference map, across all species
UDP; DNA; RNA; CMP; CTP; L-Glutamine; UTP; Urea; beta-Alanine; UMP; Uracil; CDP; 5-Phospho-alpha-D-ribose 1-diphosphate; Carbamoyl phosphate; Thymine; Thymidine; 3-Oxopropanoate; dCMP; Orotate; Uridine; (S)-Dihydroorotate; dTDP; dTMP; dUMP; Cytosine; Malonate; 5,6-Dihydrouracil; N-Carbamoyl-L-aspartate; dCTP; dTTP; dUTP; Cytidine; Deoxyuridine; 2-Deoxy-D-ribose 1-phosphate; dCDP; Barbiturate; Deoxycytidine; 3',5'-Cyclic CMP; 3-Hydroxypropanoate; Orotidine 5'-phosphate; Pseudouridine 5'-phosphate; (R)-3-Amino-2-methylpropanoate; dUDP; 3'-UMP; Carbamate; Pseudouridine; Methylmalonate; 2',3'-Cyclic CMP; 2',3'-Cyclic UMP; 5-Methylcytosine; 3-Ureidopropionate; 5-Hydroxymethyldeoxycytidylate; 5-Methylbarbiturate; 3'-CMP; P1,P4-Bis(5'-uridyl) tetraphosphate; 2'-Deoxy-5-hydroxymethylcytidine-5'-diphosphate; 2'-Deoxy-5-hydroxymethylcytidine-5'-triphosphate; 3-Oxo-3-ureidopropanoate; (Z)-3-Ureidoacrylate peracid; (Z)-3-Peroxyaminoacrylate; Aminoacrylate; Ureidoacrylate; 3-Oxo-3-ureidoisobutyrate; (R)-5,6-Dihydrothymine; (R)-3-Ureidoisobutyrate; 3',5'-Cyclic UMP

Modules complete in this genome
  Pyrimidine ribonucleotide biosynthesis, UMP => UDP/UTP,CDP/CTP (M00052)
  Deoxyribonucleotide biosynthesis, ADP/GDP/CDP/UDP => dATP/dGTP/dCTP/dUTP (M00053)
  Pyrimidine deoxyribonucleotide biosynthesis, UDP => dTTP (M00938)

Related pathways
  Pentose phosphate pathway; Arginine biosynthesis; Alanine, aspartate and glutamate metabolism; Valine, leucine and isoleucine degradation; beta-Alanine metabolism
